Selenocompound metabolism in an organism or community that the file does not name
Subsystem of ArabidopsisCoreModel (emilpaulitz/PCM), a genome-scale metabolic model of an organism or community that the file does not name. It holds 5 reactions and 8 genes.

- O-Phosphohomoserine + L-Selenocysteine => Orthophosphate + L-Selenocystathionine in the chloroplast. plant cystathionine gamma-synthase (EC 2.5.1.48), encoded by At3g01120.
- L-Selenocysteine + Adenosylmethionine <=> H+ + Adenosylhomocysteine + Se-Methyl-L-selenocysteine in the chloroplast. S-adenosyl-L-methionine:thiol S-methyltransferase (EC 2.1.1.9), encoded by Q4VNK0.
- Adenosylmethionine + Methaneselenol <=> H+ + Adenosylhomocysteine + Dimethyl selenide in the chloroplast. S-adenosyl-L-methionine:methaneselenol Se-methyltransferase (EC 2.1.1.-), no gene assigned.
- 5 H+ + 3 NADPH + Selenite => 3 H2O + 3 NADP+ + Hydrogen selenide in the chloroplast. hydrogen selenide:NADP+ oxidoreductase (EC 1.8.1.9), encoded by NW_015789061.1_prot_XP_016494308.1_818 or NW_015932410.1_prot_XP_016478930.1_70519 or LOC107800295 or LOC107813539.
- 3 H2O + 6 Oxidized ferredoxin + Hydrogen selenide <=> 8 H+ + 6 Reduced ferredoxin + Selenite in the chloroplast. Hydrogen-sulfide:ferredoxin oxidoreductase (EC 1.8.7.1), encoded by LOC107780886 or LOC107787200.